Pathway: Metabolic pathways - Cobetia sp. cqz5-12 (part 2 of 8)
KEGG pathway cobc01100
Organism: Cobetia sp. cqz5-12 (Prokaryotes > Bacteria > other Gammaproteobacteria > Cobetia)
The steps and any description are KEGG's general ones. This genome's genes are matched to them by orthology.
Only part of this genome's gene assignments is listed here.

De novo purine biosynthesis, PRPP + glutamine => IMP (module M00048, complete in this genome):
Step 6: Aminoimidazole ribotide <=> 5-Carboxyamino-1-(5-phospho-D-ribosyl)imidazole. ATP + Aminoimidazole ribotide + HCO3- <=> ADP + Orthophosphate + 5-Carboxyamino-1-(5-phospho-D-ribosyl)imidazole (R07404, EC 6.3.4.18). Catalysed by 5-(carboxyamino)imidazole ribonucleotide synthase: F8A90_01425.
Step 7: 5-Carboxyamino-1-(5-phospho-D-ribosyl)imidazole <=> 1-(5-Phospho-D-ribosyl)-5-amino-4-imidazolecarboxylate (R07405, EC 5.4.99.18). Catalysed by 5-(carboxyamino)imidazole ribonucleotide mutase: purE (F8A90_01430).
Step 8: 1-(5-Phospho-D-ribosyl)-5-amino-4-imidazolecarboxylate <=> 1-(5'-Phosphoribosyl)-5-amino-4-(N-succinocarboxamide)-imidazole. ATP + 1-(5-Phospho-D-ribosyl)-5-amino-4-imidazolecarboxylate + L-Aspartate <=> ADP + Orthophosphate + 1-(5'-Phosphoribosyl)-5-amino-4-(N-succinocarboxamide)-imidazole (R04591, EC 6.3.2.6). Catalysed by phosphoribosylaminoimidazole-succinocarboxamide synthase: purC (F8A90_14920).
Step 9: 1-(5'-Phosphoribosyl)-5-amino-4-(N-succinocarboxamide)-imidazole <=> 1-(5'-Phosphoribosyl)-5-amino-4-imidazolecarboxamide. 1-(5'-Phosphoribosyl)-5-amino-4-(N-succinocarboxamide)-imidazole <=> Fumarate + 1-(5'-Phosphoribosyl)-5-amino-4-imidazolecarboxamide (R04559, EC 4.3.2.2). Catalysed by adenylosuccinate lyase: purB (F8A90_13775).
Step 10: 1-(5'-Phosphoribosyl)-5-amino-4-imidazolecarboxamide <=> 1-(5'-Phosphoribosyl)-5-formamido-4-imidazolecarboxamide. 10-Formyltetrahydrofolate + 1-(5'-Phosphoribosyl)-5-amino-4-imidazolecarboxamide <=> Tetrahydrofolate + 1-(5'-Phosphoribosyl)-5-formamido-4-imidazolecarboxamide (R04560, EC 2.1.2.3). Catalysed by phosphoribosylaminoimidazolecarboxamide formyltransferase / IMP cyclohydrolase: purH (F8A90_04005).
Step 11: 1-(5'-Phosphoribosyl)-5-formamido-4-imidazolecarboxamide <=> IMP. IMP + H2O <=> 1-(5'-Phosphoribosyl)-5-formamido-4-imidazolecarboxamide (R01127, EC 3.5.4.10). Catalysed by phosphoribosylaminoimidazolecarboxamide formyltransferase / IMP cyclohydrolase: purH.

Histidine biosynthesis, PRPP => histidine (module M00026, complete in this genome):
Step 1: 5-Phospho-alpha-D-ribose 1-diphosphate <=> 1-(5-Phospho-D-ribosyl)-ATP. 1-(5-Phospho-D-ribosyl)-ATP + Diphosphate <=> ATP + 5-Phospho-alpha-D-ribose 1-diphosphate (R01071, EC 2.4.2.17). Catalysed by ATP phosphoribosyltransferase: F8A90_03485.
Step 2: 1-(5-Phospho-D-ribosyl)-ATP <=> Phosphoribosyl-AMP. 1-(5-Phospho-D-ribosyl)-ATP + H2O <=> Phosphoribosyl-AMP + Diphosphate (R04035, EC 3.6.1.31). Catalysed by phosphoribosyl-ATP pyrophosphohydrolase: F8A90_15560.
Step 3: Phosphoribosyl-AMP <=> 5-(5-Phospho-D-ribosylaminoformimino)-1-(5-phosphoribosyl)-imidazole-4-carboxamide. Phosphoribosyl-AMP + H2O <=> 5-(5-Phospho-D-ribosylaminoformimino)-1-(5-phosphoribosyl)-imidazole-4-carboxamide (R04037, EC 3.5.4.19). Catalysed by phosphoribosyl-AMP cyclohydrolase: hisI (F8A90_08955).
Step 4: 5-(5-Phospho-D-ribosylaminoformimino)-1-(5-phosphoribosyl)-imidazole-4-carboxamide <=> N-(5'-Phospho-D-1'-ribulosylformimino)-5-amino-1-(5''-phospho-D-ribosyl)-4-imidazolecarboxamide (R04640, EC 5.3.1.16). Catalysed by phosphoribosylformimino-5-aminoimidazole carboxamide ribotide isomerase: hisA (F8A90_00985).
Step 5: N-(5'-Phospho-D-1'-ribulosylformimino)-5-amino-1-(5''-phospho-D-ribosyl)-4-imidazolecarboxamide <=> D-erythro-1-(Imidazol-4-yl)glycerol 3-phosphate. N-(5'-Phospho-D-1'-ribulosylformimino)-5-amino-1-(5''-phospho-D-ribosyl)-4-imidazolecarboxamide + L-Glutamine <=> D-erythro-1-(Imidazol-4-yl)glycerol 3-phosphate + 1-(5'-Phosphoribosyl)-5-amino-4-imidazolecarboxamide + L-Glutamate (R04558, EC 4.3.2.10). Catalysed by imidazole glycerol-phosphate synthase subunit HisF: hisF (F8A90_00980); imidazole glycerol-phosphate synthase subunit HisH: hisH (F8A90_00990).
Step 6: D-erythro-1-(Imidazol-4-yl)glycerol 3-phosphate <=> 3-(Imidazol-4-yl)-2-oxopropyl phosphate. D-erythro-1-(Imidazol-4-yl)glycerol 3-phosphate <=> 3-(Imidazol-4-yl)-2-oxopropyl phosphate + H2O (R03457, EC 4.2.1.19). Catalysed by imidazoleglycerol-phosphate dehydratase: hisB (F8A90_00995).
Step 7: 3-(Imidazol-4-yl)-2-oxopropyl phosphate <=> L-Histidinol phosphate. L-Histidinol phosphate + 2-Oxoglutarate <=> 3-(Imidazol-4-yl)-2-oxopropyl phosphate + L-Glutamate (R03243, EC 2.6.1.9). Catalysed by histidinol-phosphate aminotransferase: F8A90_00365, F8A90_00920, F8A90_07175.
Step 8: L-Histidinol phosphate <=> L-Histidinol. L-Histidinol phosphate + H2O <=> L-Histidinol + Orthophosphate (R03013, EC 3.1.3.15). Catalysed by histidinol-phosphatase: F8A90_13430.
Step 9: L-Histidinol <=> L-Histidinal. L-Histidinol + NAD+ <=> L-Histidinal + NADH + H+ (R03012, EC 1.1.1.23). Catalysed by histidinol dehydrogenase: hisD (F8A90_03490).
Step 10: L-Histidinal <=> L-Histidine. L-Histidinal + H2O + NAD+ <=> L-Histidine + NADH + H+ (R01163, EC 1.1.1.23). Catalysed by histidinol dehydrogenase: hisD.

Glycolysis (Embden-Meyerhof pathway), glucose => pyruvate (module M00001, complete in this genome):
Step 1: alpha-D-Glucose <=> alpha-D-Glucose 6-phosphate. ATP + alpha-D-Glucose <=> ADP + alpha-D-Glucose 6-phosphate (R01786, EC 2.7.1.2). Catalysed by glucokinase: glk (F8A90_13345).
Step 2: alpha-D-Glucose 6-phosphate <=> D-Fructose 6-phosphate. Reaction R13199 (F8A90_05230, F8A90_13355), as in step 9 of module M00004.
Step 3: D-Fructose 6-phosphate <=> D-Fructose 1,6-bisphosphate. ATP + D-Fructose 6-phosphate <=> ADP + D-Fructose 1,6-bisphosphate (R00756, EC 2.7.1.11). Catalysed by ATP-dependent phosphofructokinase / diphosphate-dependent phosphofructokinase: F8A90_04065.
Step 4: D-Fructose 1,6-bisphosphate <=> Glycerone phosphate + D-Glyceraldehyde 3-phosphate (R01068, EC 4.1.2.13). Catalysed by fructose-bisphosphate aldolase, class II: F8A90_16980.
Step 5: Glycerone phosphate <=> D-Glyceraldehyde 3-phosphate. D-Glyceraldehyde 3-phosphate <=> Glycerone phosphate (R01015, EC 5.3.1.1). Catalysed by triosephosphate isomerase (TIM): F8A90_00720.
Step 6: D-Glyceraldehyde 3-phosphate <=> 3-Phospho-D-glyceroyl phosphate. D-Glyceraldehyde 3-phosphate + Orthophosphate + NAD+ <=> 3-Phospho-D-glyceroyl phosphate + NADH + H+ (R01061, EC 1.2.1.12). Catalysed by glyceraldehyde 3-phosphate dehydrogenase (phosphorylating): F8A90_04265, gap (F8A90_13335).
Step 7: 3-Phospho-D-glyceroyl phosphate <=> 3-Phospho-D-glycerate. ATP + 3-Phospho-D-glycerate <=> ADP + 3-Phospho-D-glyceroyl phosphate (R01512, EC 2.7.2.3). Catalysed by phosphoglycerate kinase: F8A90_16975.
Step 8: 3-Phospho-D-glycerate <=> 2-Phospho-D-glycerate. 2-Phospho-D-glycerate <=> 3-Phospho-D-glycerate (R01518, EC 5.4.2.11, 5.4.2.12). Catalysed by 2,3-bisphosphoglycerate-independent phosphoglycerate mutase: F8A90_00170; 2,3-bisphosphoglycerate-dependent phosphoglycerate mutase: F8A90_07760.
Step 9: 2-Phospho-D-glycerate <=> Phosphoenolpyruvate. 2-Phospho-D-glycerate <=> Phosphoenolpyruvate + H2O (R00658, EC 4.2.1.11). Catalysed by enolase 1/2/3: F8A90_15435.
Step 10: Phosphoenolpyruvate <=> Pyruvate. ATP + Pyruvate <=> ADP + Phosphoenolpyruvate (R00200, EC 2.7.1.40). Catalysed by pyruvate kinase: pyk (F8A90_04205).

Lysine biosynthesis, succinyl-DAP pathway, aspartate => lysine (module M00016, complete in this genome):
Step 1: L-Aspartate <=> 4-Phospho-L-aspartate. ATP + L-Aspartate <=> ADP + 4-Phospho-L-aspartate (R00480, EC 2.7.2.4). Catalysed by aspartate kinase: F8A90_15400.
Step 2: 4-Phospho-L-aspartate <=> L-Aspartate 4-semialdehyde. L-Aspartate 4-semialdehyde + Orthophosphate + NADP+ <=> 4-Phospho-L-aspartate + NADPH + H+ (R02291, EC 1.2.1.11). Catalysed by aspartate-semialdehyde dehydrogenase: asd (F8A90_05055).
Step 3: L-Aspartate 4-semialdehyde <=> (2S,4S)-4-Hydroxy-2,3,4,5-tetrahydrodipicolinate. L-Aspartate 4-semialdehyde + Pyruvate <=> (2S,4S)-4-Hydroxy-2,3,4,5-tetrahydrodipicolinate + H2O (R10147, EC 4.3.3.7). Catalysed by 4-hydroxy-tetrahydrodipicolinate synthase: F8A90_14935.
Step 4: (2S,4S)-4-Hydroxy-2,3,4,5-tetrahydrodipicolinate <=> 2,3,4,5-Tetrahydrodipicolinate. 2,3,4,5-Tetrahydrodipicolinate + NAD+ + H2O <=> (2S,4S)-4-Hydroxy-2,3,4,5-tetrahydrodipicolinate + NADH + H+ (R04198, EC 1.17.1.8). Catalysed by 4-hydroxy-tetrahydrodipicolinate reductase: dapB (F8A90_00670). Alternatively: 2,3,4,5-Tetrahydrodipicolinate + NADP+ + H2O <=> (2S,4S)-4-Hydroxy-2,3,4,5-tetrahydrodipicolinate + NADPH + H+ (R04199, EC 1.17.1.8). Catalysed by 4-hydroxy-tetrahydrodipicolinate reductase: dapB.
Step 5: 2,3,4,5-Tetrahydrodipicolinate <=> N-Succinyl-2-L-amino-6-oxoheptanedioate. Succinyl-CoA + 2,3,4,5-Tetrahydrodipicolinate + H2O <=> CoA + N-Succinyl-2-L-amino-6-oxoheptanedioate (R04365, EC 2.3.1.117). Catalysed by 2,3,4,5-tetrahydropyridine-2,6-dicarboxylate N-succinyltransferase: dapD (F8A90_15755).
Step 6: N-Succinyl-2-L-amino-6-oxoheptanedioate <=> N-Succinyl-LL-2,6-diaminoheptanedioate. N-Succinyl-LL-2,6-diaminoheptanedioate + 2-Oxoglutarate <=> N-Succinyl-2-L-amino-6-oxoheptanedioate + L-Glutamate (R04475, EC 2.6.1.17). Catalysed by N-succinyldiaminopimelate aminotransferase: dapC (F8A90_15745).
Step 7: N-Succinyl-LL-2,6-diaminoheptanedioate <=> LL-2,6-Diaminoheptanedioate. N-Succinyl-LL-2,6-diaminoheptanedioate + H2O <=> Succinate + LL-2,6-Diaminoheptanedioate (R02734, EC 3.5.1.18). Catalysed by succinyl-diaminopimelate desuccinylase: dapE (F8A90_15760).
Step 8: LL-2,6-Diaminoheptanedioate <=> meso-2,6-Diaminoheptanedioate (R02735, EC 5.1.1.7). Catalysed by diaminopimelate epimerase: dapF (F8A90_00545).
Step 9: meso-2,6-Diaminoheptanedioate <=> L-Lysine. meso-2,6-Diaminoheptanedioate <=> L-Lysine + CO2 (R00451, EC 4.1.1.20). Catalysed by diaminopimelate decarboxylase: lysA (F8A90_00550).

Heme biosynthesis, plants and bacteria, glutamate => heme (module M00121, complete in this genome):
Step 1: L-Glutamate <=> L-Glutamyl-tRNA(Glu). tRNA(Glu) + L-Glutamate + ATP <=> L-Glutamyl-tRNA(Glu) + Diphosphate + AMP (R05578, EC 6.1.1.17). Catalysed by glutamyl-tRNA synthetase: F8A90_02485.
Step 2: L-Glutamyl-tRNA(Glu) <=> (S)-4-Amino-5-oxopentanoate. L-Glutamyl-tRNA(Glu) + NADPH + H+ <=> (S)-4-Amino-5-oxopentanoate + tRNA(Glu) + NADP+ (R04109, EC 1.2.1.70). Catalysed by glutamyl-tRNA reductase: F8A90_03240.
Step 3: (S)-4-Amino-5-oxopentanoate <=> 5-Aminolevulinate. 5-Aminolevulinate <=> (S)-4-Amino-5-oxopentanoate (R02272, EC 5.4.3.8). Catalysed by glutamate-1-semialdehyde 2,1-aminomutase: hemL (F8A90_17410).
Step 4: 5-Aminolevulinate <=> Porphobilinogen. 2 5-Aminolevulinate <=> Porphobilinogen + 2 H2O (R00036, EC 4.2.1.24). Catalysed by porphobilinogen synthase: hemB (F8A90_15585).
Step 5: Porphobilinogen <=> Hydroxymethylbilane. 4 Porphobilinogen + H2O <=> Hydroxymethylbilane + 4 Ammonia (R00084, EC 2.5.1.61). Catalysed by hydroxymethylbilane synthase: hemC (F8A90_00565).
Step 6: Hydroxymethylbilane <=> Uroporphyrinogen III. Hydroxymethylbilane <=> Uroporphyrinogen III + H2O (R03165, EC 4.2.1.75). Catalysed by uroporphyrinogen-III synthase: F8A90_00570.
Step 7: Uroporphyrinogen III <=> Coproporphyrinogen III. Uroporphyrinogen III <=> Coproporphyrinogen III + 4 CO2 (R03197, EC 4.1.1.37). Catalysed by uroporphyrinogen decarboxylase: hemE (F8A90_00270).
Step 8: Coproporphyrinogen III <=> Protoporphyrinogen IX. Coproporphyrinogen III + Oxygen <=> Protoporphyrinogen IX + 2 CO2 + 2 H2O (R03220, EC 1.3.3.3). Catalysed by coproporphyrinogen III oxidase: hemF (F8A90_14695).
Step 9: Protoporphyrinogen IX <=> Protoporphyrin. Protoporphyrinogen IX + 3 Acceptor <=> Protoporphyrin + 3 Reduced acceptor (R12605, EC 1.3.99.-). Catalysed by protoporphyrinogen IX oxidase: hemJ (F8A90_17400).
Step 10: Protoporphyrin <=> Heme. Protoporphyrin + Fe2+ <=> Heme + 2 H+ (R00310, EC 4.98.1.1). Catalysed by protoporphyrin/coproporphyrin ferrochelatase: F8A90_01640.

Riboflavin biosynthesis, plants and bacteria, GTP => riboflavin/FMN/FAD (module M00125, complete in this genome):
Step 1: GTP <=> 2,5-Diamino-6-(5-phospho-D-ribosylamino)pyrimidin-4(3H)-one. GTP + 4 H2O <=> Formate + 2,5-Diamino-6-(5-phospho-D-ribosylamino)pyrimidin-4(3H)-one + 2 Orthophosphate (R00425, EC 3.5.4.25). Catalysed by GTP cyclohydrolase II: ribA (F8A90_00265); 3,4-dihydroxy 2-butanone 4-phosphate synthase / GTP cyclohydrolase II: ribB (F8A90_13030).
Step 2: 2,5-Diamino-6-(5-phospho-D-ribosylamino)pyrimidin-4(3H)-one <=> 5-Amino-6-(5'-phosphoribosylamino)uracil. 2,5-Diamino-6-(5-phospho-D-ribosylamino)pyrimidin-4(3H)-one + H2O <=> 5-Amino-6-(5'-phosphoribosylamino)uracil + Ammonia (R03459, EC 3.5.4.26). Catalysed by diaminohydroxyphosphoribosylaminopyrimidine deaminase / 5-amino-6-(5-phosphoribosylamino)uracil reductase: ribD (F8A90_13035).
Step 3: 5-Amino-6-(5'-phosphoribosylamino)uracil <=> 5-Amino-6-(5'-phospho-D-ribitylamino)uracil. 5-Amino-6-(5'-phospho-D-ribitylamino)uracil + NADP+ <=> 5-Amino-6-(5'-phosphoribosylamino)uracil + NADPH + H+ (R03458, EC 1.1.1.193). Catalysed by diaminohydroxyphosphoribosylaminopyrimidine deaminase / 5-amino-6-(5-phosphoribosylamino)uracil reductase: ribD.
Step 4: 5-Amino-6-(5'-phospho-D-ribitylamino)uracil <=> 5-Amino-6-(1-D-ribitylamino)uracil. 5-Amino-6-(5'-phospho-D-ribitylamino)uracil + H2O <=> 5-Amino-6-(1-D-ribitylamino)uracil + Orthophosphate (R07280, EC 3.1.3.104). Catalysed by FMN hydrolase / 5-amino-6-(5-phospho-D-ribitylamino)uracil phosphatase: F8A90_00530.
Step 5: New starting compound: D-Ribulose 5-phosphate <=> L-3,4-Dihydroxybutan-2-one 4-phosphate. D-Ribulose 5-phosphate <=> L-3,4-Dihydroxybutan-2-one 4-phosphate + Formate (R07281, EC 4.1.99.12). Catalysed by 3,4-dihydroxy 2-butanone 4-phosphate synthase / GTP cyclohydrolase II: ribB.
Step 6: 5-Amino-6-(1-D-ribitylamino)uracil + L-3,4-Dihydroxybutan-2-one 4-phosphate <=> 6,7-Dimethyl-8-(D-ribityl)lumazine. 5-Amino-6-(1-D-ribitylamino)uracil + L-3,4-Dihydroxybutan-2-one 4-phosphate <=> 6,7-Dimethyl-8-(D-ribityl)lumazine + 2 H2O + Orthophosphate (R04457, EC 2.5.1.78). Catalysed by 6,7-dimethyl-8-ribityllumazine synthase: ribE (F8A90_13025).
Step 7: 6,7-Dimethyl-8-(D-ribityl)lumazine <=> Riboflavin. 2 6,7-Dimethyl-8-(D-ribityl)lumazine <=> Riboflavin + 5-Amino-6-(1-D-ribitylamino)uracil (R00066, EC 2.5.1.9). Catalysed by riboflavin synthase: F8A90_12095.
Step 8: Riboflavin <=> FMN. ATP + Riboflavin <=> ADP + FMN (R00549, EC 2.7.1.26). Catalysed by riboflavin kinase / FMN adenylyltransferase: ribF (F8A90_16425).
Step 9: FMN <=> FAD. ATP + FMN <=> Diphosphate + FAD (R00161, EC 2.7.7.2). Catalysed by riboflavin kinase / FMN adenylyltransferase: ribF.

Leucine degradation, leucine => acetoacetate + acetyl-CoA (module M00036, complete in this genome):
Step 1: L-Leucine <=> 4-Methyl-2-oxopentanoate. L-Leucine + 2-Oxoglutarate <=> 4-Methyl-2-oxopentanoate + L-Glutamate (R01090, EC 2.6.1.42). Catalysed by branched-chain amino acid aminotransferase: F8A90_01385.
Step 2: 4-Methyl-2-oxopentanoate + Enzyme N6-(lipoyl)lysine => [Dihydrolipoyllysine-residue (2-methylpropanoyl)transferase] S-(3-methylbutanoyl)dihydrolipoyllysine. 4-Methyl-2-oxopentanoate + Thiamin diphosphate <=> 3-Methyl-1-hydroxybutyl-ThPP + CO2 (R07601, EC 1.2.4.4). Catalysed by 2-oxoisovalerate dehydrogenase E1 component subunit alpha: F8A90_08665; 2-oxoisovalerate dehydrogenase E1 component subunit beta: F8A90_08670. Then: 3-Methyl-1-hydroxybutyl-ThPP + Enzyme N6-(lipoyl)lysine <=> [Dihydrolipoyllysine-residue (2-methylpropanoyl)transferase] S-(3-methylbutanoyl)dihydrolipoyllysine + Thiamin diphosphate (R07602, EC 1.2.4.4). Catalysed by 2-oxoisovalerate dehydrogenase E1 component subunit alpha: F8A90_08665; 2-oxoisovalerate dehydrogenase E1 component subunit beta: F8A90_08670.
Step 3: [Dihydrolipoyllysine-residue (2-methylpropanoyl)transferase] S-(3-methylbutanoyl)dihydrolipoyllysine <=> 3-Methylbutanoyl-CoA + Enzyme N6-(dihydrolipoyl)lysine. 3-Methylbutanoyl-CoA + Enzyme N6-(dihydrolipoyl)lysine <=> CoA + [Dihydrolipoyllysine-residue (2-methylpropanoyl)transferase] S-(3-methylbutanoyl)dihydrolipoyllysine (R04097, EC 2.3.1.168). Catalysed by 2-oxoisovalerate dehydrogenase E2 component (dihydrolipoyl transacylase): F8A90_08675.
Step 4: Enzyme N6-(dihydrolipoyl)lysine <=> Enzyme N6-(lipoyl)lysine. Reaction R07618 (lpdA, F8A90_06010), as in step 6 of module M00009.
Step 5: From the product of step 3: 3-Methylbutanoyl-CoA <=> 3-Methylcrotonyl-CoA. 3-Methylbutanoyl-CoA + FAD <=> 3-Methylcrotonyl-CoA + FADH2 (R04095, EC 1.3.8.4). Catalysed by isovaleryl-CoA dehydrogenase: F8A90_12680.
Step 6: 3-Methylcrotonyl-CoA <=> 3-Methylglutaconyl-CoA. ATP + 3-Methylcrotonyl-CoA + HCO3- <=> ADP + Orthophosphate + 3-Methylglutaconyl-CoA (R04138, EC 6.4.1.4). Catalysed by 3-methylcrotonyl-CoA carboxylase alpha subunit: F8A90_12695; 3-methylcrotonyl-CoA carboxylase beta subunit: F8A90_12685.
Step 7: 3-Methylglutaconyl-CoA <=> (S)-3-Hydroxy-3-methylglutaryl-CoA. (S)-3-Hydroxy-3-methylglutaryl-CoA <=> 3-Methylglutaconyl-CoA + H2O (R02085, EC 4.2.1.18). Catalysed by methylglutaconyl-CoA hydratase: F8A90_12690.
Step 8: (S)-3-Hydroxy-3-methylglutaryl-CoA <=> Acetoacetate. (S)-3-Hydroxy-3-methylglutaryl-CoA <=> Acetyl-CoA + Acetoacetate (R01360, EC 4.1.3.4). Catalysed by hydroxymethylglutaryl-CoA lyase: F8A90_12700.

Ubiquinone biosynthesis, prokaryotes, chorismate (+ polyprenyl-PP) => ubiquinol (module M00117, complete in this genome):
Step 1: Chorismate <=> 4-Hydroxybenzoate. 4-Hydroxybenzoate + Pyruvate <=> Chorismate (R01302, EC 4.1.3.40). Catalysed by chorismate lyase: F8A90_17190.
Step 2: 4-Hydroxybenzoate + all-trans-Polyprenyl diphosphate <=> 4-Hydroxy-3-polyprenylbenzoate. all-trans-Polyprenyl diphosphate + 4-Hydroxybenzoate <=> 4-Hydroxy-3-polyprenylbenzoate + Diphosphate (R05000, EC 2.5.1.39). Catalysed by 4-hydroxybenzoate polyprenyltransferase: F8A90_17195.
Step 3: 4-Hydroxy-3-polyprenylbenzoate <=> 2-Polyprenylphenol. 2-Polyprenylphenol + CO2 <=> 4-Hydroxy-3-polyprenylbenzoate (R04985, EC 4.1.1.98). Catalysed by 4-hydroxy-3-polyprenylbenzoate decarboxylase: ubiD (F8A90_15625); flavin prenyltransferase: F8A90_04075.
Step 4: 2-Polyprenylphenol <=> 2-Polyprenyl-6-hydroxyphenol. 2-Polyprenylphenol + NADPH + H+ + Oxygen <=> 2-Polyprenyl-6-hydroxyphenol + NADP+ + H2O (R08768, EC 1.14.13.240). Catalysed by 2-polyprenylphenol 6-hydroxylase: F8A90_00155.
Step 5: 2-Polyprenyl-6-hydroxyphenol <=> 2-Polyprenyl-6-methoxyphenol. 2-Polyprenyl-6-hydroxyphenol + S-Adenosyl-L-methionine <=> 2-Polyprenyl-6-methoxyphenol + S-Adenosyl-L-homocysteine (R08769, EC 2.1.1.222). Catalysed by 2-polyprenyl-6-hydroxyphenyl methylase / 3-demethylubiquinone-9 3-methyltransferase: ubiG (F8A90_08795).
Step 6: 2-Polyprenyl-6-methoxyphenol <=> 2-Methoxy-6-all-trans-polyprenyl-1,4-benzoquinol. 2-Polyprenyl-6-methoxyphenol + Oxygen <=> 2-Methoxy-6-all-trans-polyprenyl-1,4-benzoquinol + H2O (R12658, EC 1.14.13.-). Catalysed by 2-octaprenyl-6-methoxyphenol hydroxylase: ubiH (F8A90_00150).
Step 7: 2-Methoxy-6-all-trans-polyprenyl-1,4-benzoquinol <=> 5-Methoxy-2-methyl-3-(all-trans-polyprenyl)benzene-1,4-diol. S-Adenosyl-L-methionine + 2-Methoxy-6-all-trans-polyprenyl-1,4-benzoquinol <=> S-Adenosyl-L-homocysteine + 5-Methoxy-2-methyl-3-(all-trans-polyprenyl)benzene-1,4-diol (R09737, EC 2.1.1.201). Catalysed by demethylmenaquinone methyltransferase / 2-methoxy-6-polyprenyl-1,4-benzoquinol methylase: ubiE (F8A90_15545).
Step 8: 5-Methoxy-2-methyl-3-(all-trans-polyprenyl)benzene-1,4-diol <=> 3-Demethylubiquinol. 5-Methoxy-2-methyl-3-(all-trans-polyprenyl)benzene-1,4-diol + Reduced acceptor + Oxygen <=> 3-Demethylubiquinol + Acceptor + H2O (R12067, EC 1.14.99.60). Catalysed by 3-demethoxyubiquinol 3-hydroxylase: coq7 (F8A90_01725).
Step 9: 3-Demethylubiquinol <=> Ubiquinol. S-Adenosyl-L-methionine + 3-Demethylubiquinol <=> S-Adenosyl-L-homocysteine + Ubiquinol (R12657, EC 2.1.1.64). Catalysed by 2-polyprenyl-6-hydroxyphenyl methylase / 3-demethylubiquinone-9 3-methyltransferase: ubiG.

Methylcitrate cycle (module M00982, complete in this genome):
Step 1: Oxaloacetate + Propanoyl-CoA <=> 2-Methylcitrate. 2-Methylcitrate + CoA <=> Propanoyl-CoA + Oxaloacetate + H2O (R00931, EC 2.3.3.5). Catalysed by 2-methylcitrate synthase: prpC.
Step 2: 2-Methylcitrate <=> 2-Methyl-trans-aconitate. 2-Methylcitrate <=> 2-Methyl-trans-aconitate + H2O (R11263, EC 4.2.1.117). Catalysed by 2-methylcitrate dehydratase (2-methyl-trans-aconitate forming): acnD (F8A90_02815).
Step 3: 2-Methyl-trans-aconitate <=> (Z)-But-2-ene-1,2,3-tricarboxylate (R11264, EC 5.3.3.-). Catalysed by 2-methylaconitate isomerase: prpF (F8A90_02820).
- Alternative to steps 2-3: 2-Methylcitrate <=> (Z)-But-2-ene-1,2,3-tricarboxylate. 2-Methylcitrate <=> (Z)-But-2-ene-1,2,3-tricarboxylate + H2O (R04424, EC 4.2.1.79). Catalysed by 2-methylcitrate dehydratase: F8A90_02825.
Step 4: (Z)-But-2-ene-1,2,3-tricarboxylate <=> (2S,3R)-3-Hydroxybutane-1,2,3-tricarboxylate. (2S,3R)-3-Hydroxybutane-1,2,3-tricarboxylate <=> (Z)-But-2-ene-1,2,3-tricarboxylate + H2O (R04425, EC 4.2.1.99). Catalysed by aconitate hydratase 2 / 2-methylisocitrate dehydratase: acnB; aconitate hydratase A / 2-methylisocitrate dehydratase: acnA.
Step 5: (2S,3R)-3-Hydroxybutane-1,2,3-tricarboxylate <=> Succinate. (2S,3R)-3-Hydroxybutane-1,2,3-tricarboxylate <=> Pyruvate + Succinate (R00409, EC 4.1.3.30). Catalysed by isocitrate/methylisocitrate lyase: aceA (F8A90_13795); methylisocitrate lyase: prpB (F8A90_02805).
Step 6: Succinate <=> Fumarate. Reaction R02164 (F8A90_02520, F8A90_02525, sdhC, sdhD), as in step 8 of module M00009.
Step 7: Fumarate <=> (S)-Malate. Reaction R01082 (F8A90_09895, F8A90_12165), as in step 9 of module M00009.
Step 8: (S)-Malate <=> Oxaloacetate. Reaction R00361 (F8A90_13435), as in step 10 of module M00009.

Deoxyribonucleotide biosynthesis, ADP/GDP/CDP/UDP => dATP/dGTP/dCTP/dUTP (module M00053, complete in this genome):
Step 1: ADP <=> dADP. dADP + Thioredoxin disulfide + H2O <=> Thioredoxin + ADP (R02017, EC 1.17.4.1). Catalysed by ribonucleoside-diphosphate reductase alpha chain: F8A90_01780; ribonucleoside-diphosphate reductase beta chain: F8A90_01775.
Step 2: dADP <=> dATP. ATP + dADP <=> ADP + dATP (R01137, EC 2.7.4.6). Catalysed by nucleoside-diphosphate kinase: F8A90_14615.
Step 3: New starting compound: GDP <=> dGDP. dGDP + Thioredoxin disulfide + H2O <=> GDP + Thioredoxin (R02019, EC 1.17.4.1). Catalysed by ribonucleoside-diphosphate reductase alpha chain: F8A90_01780; ribonucleoside-diphosphate reductase beta chain: F8A90_01775.
Step 4: dGDP <=> dGTP. ATP + dGDP <=> ADP + dGTP (R01857, EC 2.7.4.6). Catalysed by nucleoside-diphosphate kinase: F8A90_14615.
Step 5: New starting compound: CDP <=> dCDP. dCDP + Thioredoxin disulfide + H2O <=> Thioredoxin + CDP (R02024, EC 1.17.4.1). Catalysed by ribonucleoside-diphosphate reductase alpha chain: F8A90_01780; ribonucleoside-diphosphate reductase beta chain: F8A90_01775.
Step 6: dCDP <=> dCTP. ATP + dCDP <=> ADP + dCTP (R02326, EC 2.7.4.6). Catalysed by nucleoside-diphosphate kinase: F8A90_14615.
Step 7: New starting compound: UDP <=> dUDP. dUDP + Thioredoxin disulfide + H2O <=> Thioredoxin + UDP (R02018, EC 1.17.4.1). Catalysed by ribonucleoside-diphosphate reductase alpha chain: F8A90_01780; ribonucleoside-diphosphate reductase beta chain: F8A90_01775.
Step 8: dUDP <=> dUTP. ATP + dUDP <=> ADP + dUTP (R02331, EC 2.7.4.6). Catalysed by nucleoside-diphosphate kinase: F8A90_14615.

Siroheme biosynthesis, glutamyl-tRNA => siroheme (module M00846, complete in this genome):
Step 1: L-Glutamyl-tRNA(Glu) <=> (S)-4-Amino-5-oxopentanoate. Reaction R04109 (F8A90_03240), as in step 2 of module M00121.
Step 2: (S)-4-Amino-5-oxopentanoate <=> 5-Aminolevulinate. Reaction R02272 (hemL), as in step 3 of module M00121.
Step 3: 5-Aminolevulinate <=> Porphobilinogen. Reaction R00036 (hemB), as in step 4 of module M00121.
Step 4: Porphobilinogen <=> Hydroxymethylbilane. Reaction R00084 (hemC), as in step 5 of module M00121.
Step 5: Hydroxymethylbilane <=> Uroporphyrinogen III. Reaction R03165 (F8A90_00570), as in step 6 of module M00121.
Step 6: Uroporphyrinogen III <=> Precorrin 2. 2 S-Adenosyl-L-methionine + Uroporphyrinogen III <=> 2 S-Adenosyl-L-homocysteine + Precorrin 2 (R03194, EC 2.1.1.107). Catalysed by uroporphyrin-III C-methyltransferase / precorrin-2 dehydrogenase / sirohydrochlorin ferrochelatase: cobA (F8A90_03900); uroporphyrin-III C-methyltransferase: cobA (F8A90_15060); uroporphyrin-III C-methyltransferase: F8A90_00575.
Step 7: Precorrin 2 <=> Sirohydrochlorin. Precorrin 2 + NAD+ <=> Sirohydrochlorin + NADH + H+ (R03947, EC 1.3.1.76). Catalysed by uroporphyrin-III C-methyltransferase / precorrin-2 dehydrogenase / sirohydrochlorin ferrochelatase: cobA.
Step 8: Sirohydrochlorin <=> Siroheme. Siroheme + 2 H+ <=> Fe2+ + Sirohydrochlorin (R02864, EC 4.99.1.4). Catalysed by uroporphyrin-III C-methyltransferase / precorrin-2 dehydrogenase / sirohydrochlorin ferrochelatase: cobA.

Betaine degradation, bacteria, betaine => pyruvate (module M00975, complete in this genome):
Step 1: Betaine <=> N,N-Dimethylglycine. Betaine + NADH + H+ + Oxygen <=> N,N-Dimethylglycine + NAD+ + Formaldehyde + H2O (R13016, EC 1.14.13.251). Catalysed by glycine betaine monooxygenase A: F8A90_02195; glycine betaine monooxygenase B: F8A90_02200.
Step 2: N,N-Dimethylglycine <=> Sarcosine. N,N-Dimethylglycine + Tetrahydrofolate + Electron-transferring flavoprotein <=> Sarcosine + 5,10-Methylenetetrahydrofolate + Reduced electron-transferring flavoprotein (R01565, EC 1.5.8.4). Catalysed by dimethylglycine dehydrogenase: F8A90_06605. Alternatively: N,N-Dimethylglycine + 2 Oxidized ferredoxin + H2O <=> Sarcosine + Formaldehyde + 2 Reduced ferredoxin + 2 H+ (R13028, EC 1.5.7.3). Catalysed by N,N-dimethylglycine/sarcosine dehydrogenase: dgcA (F8A90_02110).
Step 3: Sarcosine <=> Glycine. Sarcosine + H2O + Oxygen <=> Glycine + Formaldehyde + Hydrogen peroxide (R00610, EC 1.5.3.1). Catalysed by sarcosine oxidase, subunit alpha: F8A90_02230, F8A90_07555; sarcosine oxidase, subunit beta: F8A90_02220, F8A90_07565; sarcosine oxidase, subunit delta: F8A90_02225, F8A90_07560; sarcosine oxidase, subunit gamma: soxG (F8A90_02235), F8A90_07550. Alternatively: Sarcosine + Tetrahydrofolate + Oxygen <=> Glycine + 5,10-Methylenetetrahydrofolate + Hydrogen peroxide (R12967, EC 1.5.3.24). Catalysed by sarcosine oxidase, subunit alpha: F8A90_02230, F8A90_07555; sarcosine oxidase, subunit beta: F8A90_02220, F8A90_07565; sarcosine oxidase, subunit delta: F8A90_02225, F8A90_07560; sarcosine oxidase, subunit gamma: soxG, F8A90_07550. Alternatively: Sarcosine + 2 Oxidized ferredoxin + H2O <=> Glycine + Formaldehyde + 2 Reduced ferredoxin + 2 H+ (R13029, EC 1.5.7.3). Catalysed by N,N-dimethylglycine/sarcosine dehydrogenase: dgcA.
Step 4: Glycine <=> L-Serine. 5,10-Methylenetetrahydrofolate + Glycine + H2O <=> Tetrahydrofolate + L-Serine (R00945, EC 2.1.2.1). Catalysed by glycine hydroxymethyltransferase: F8A90_02215, F8A90_13090.
Step 5: L-Serine <=> Pyruvate. L-Serine <=> Pyruvate + Ammonia (R00220, EC 4.3.1.17, 4.3.1.19). Catalysed by L-serine dehydratase: F8A90_15110; threonine dehydratase: ilvA (F8A90_00120), F8A90_13690.

Shikimate pathway, phosphoenolpyruvate + erythrose-4P => chorismate (module M00022, complete in this genome):
Step 1: Phosphoenolpyruvate + D-Erythrose 4-phosphate <=> 2-Dehydro-3-deoxy-D-arabino-heptonate 7-phosphate. Phosphoenolpyruvate + D-Erythrose 4-phosphate + H2O <=> 2-Dehydro-3-deoxy-D-arabino-heptonate 7-phosphate + Orthophosphate (R01826, EC 2.5.1.54). Catalysed by 3-deoxy-7-phosphoheptulonate synthase: F8A90_04570, F8A90_15600.
Step 2: 2-Dehydro-3-deoxy-D-arabino-heptonate 7-phosphate <=> 3-Dehydroquinate. 2-Dehydro-3-deoxy-D-arabino-heptonate 7-phosphate <=> 3-Dehydroquinate + Orthophosphate (R03083, EC 4.2.3.4). Catalysed by 3-dehydroquinate synthase: aroB (F8A90_15460).
Step 3: 3-Dehydroquinate <=> 3-Dehydroshikimate. 3-Dehydroquinate <=> 3-Dehydroshikimate + H2O (R03084, EC 4.2.1.10). Catalysed by 3-dehydroquinate dehydratase II: aroQ (F8A90_04035).
Step 4: 3-Dehydroshikimate <=> Shikimate. Shikimate + NADP+ <=> 3-Dehydroshikimate + NADPH + H+ (R02413, EC 1.1.1.25). Catalysed by shikimate dehydrogenase: aroE (F8A90_14690).
Step 5: Shikimate <=> Shikimate 3-phosphate. ATP + Shikimate <=> ADP + Shikimate 3-phosphate (R02412, EC 2.7.1.71). Catalysed by shikimate kinase: aroK (F8A90_15465).
Step 6: Shikimate 3-phosphate <=> 5-O-(1-Carboxyvinyl)-3-phosphoshikimate. Phosphoenolpyruvate + Shikimate 3-phosphate <=> Orthophosphate + 5-O-(1-Carboxyvinyl)-3-phosphoshikimate (R03460, EC 2.5.1.19). Catalysed by cyclohexadieny/prephenate dehydrogenase / 3-phosphoshikimate 1-carboxyvinyltransferase: F8A90_13505.
Step 7: 5-O-(1-Carboxyvinyl)-3-phosphoshikimate <=> Chorismate. 5-O-(1-Carboxyvinyl)-3-phosphoshikimate <=> Chorismate + Orthophosphate (R01714, EC 4.2.3.5). Catalysed by chorismate synthase: aroC (F8A90_05010).

Pyridoxal phosphate biosynthesis, erythrose-4P => pyridoxal-P (module M00124, complete in this genome):
Step 1: D-Erythrose 4-phosphate <=> 4-Phospho-D-erythronate. D-Erythrose 4-phosphate + NAD+ + H2O <=> 4-Phospho-D-erythronate + NADH + H+ (R01825, EC 1.2.1.72). Catalysed by D-erythrose 4-phosphate dehydrogenase: F8A90_16970.
Step 2: 4-Phospho-D-erythronate <=> 2-Oxo-3-hydroxy-4-phosphobutanoate. 4-Phospho-D-erythronate + NAD+ <=> 2-Oxo-3-hydroxy-4-phosphobutanoate + NADH + H+ (R04210, EC 1.1.1.290). Catalysed by erythronate-4-phosphate dehydrogenase: pdxB (F8A90_14115).
Step 3: 2-Oxo-3-hydroxy-4-phosphobutanoate <=> O-Phospho-4-hydroxy-L-threonine. O-Phospho-4-hydroxy-L-threonine + 2-Oxoglutarate <=> 2-Oxo-3-hydroxy-4-phosphobutanoate + L-Glutamate (R05085, EC 2.6.1.52). Catalysed by phosphoserine aminotransferase: serC (F8A90_13515).
Step 4: O-Phospho-4-hydroxy-L-threonine <=> 2-Amino-3-oxo-4-phosphonooxybutyrate. O-Phospho-4-hydroxy-L-threonine + NAD+ <=> 2-Amino-3-oxo-4-phosphonooxybutyrate + NADH + H+ (R05681, EC 1.1.1.262). Catalysed by 4-hydroxythreonine-4-phosphate dehydrogenase: F8A90_11150, pdxA (F8A90_15190).
Step 5: 2-Amino-3-oxo-4-phosphonooxybutyrate <=> 3-Amino-2-oxopropyl phosphate. 2-Amino-3-oxo-4-phosphonooxybutyrate <=> 3-Amino-2-oxopropyl phosphate + CO2 (R07406, EC 1.1.1.262). Catalysed by 4-hydroxythreonine-4-phosphate dehydrogenase: F8A90_11150, pdxA.
Step 6: 3-Amino-2-oxopropyl phosphate <=> Pyridoxine phosphate. 3-Amino-2-oxopropyl phosphate + 1-Deoxy-D-xylulose 5-phosphate <=> Pyridoxine phosphate + Orthophosphate + 2 H2O (R05838, EC 2.6.99.2). Catalysed by pyridoxine 5-phosphate synthase: pdxJ (F8A90_04625).
Step 7: Pyridoxine phosphate <=> Pyridoxal phosphate. Pyridoxine phosphate + Oxygen <=> Hydrogen peroxide + Pyridoxal phosphate (R00278, EC 1.4.3.5). Catalysed by pyridoxamine 5'-phosphate oxidase: pdxH (F8A90_08570).
